Squalene and cholesterol synthesis in Listeria grayi DSM 20601
Subsystem of Listeria grayi DSM 20601 (opencobra/cobratoolbox), a genome-scale metabolic model of Listeria grayi DSM 20601. It holds 5 reactions and 5 genes.

- CoA + H+ + Hydroxymethylglutaryl-CoA <-> Acetoacetyl-CoA + Acetyl-CoA + H2O in the cytosol. Hydroxymethylglutaryl CoA synthase (EC 2.3.3.10), encoded by 525367.9.peg.2425.
- ATP + (R)-mevalonate -> (R)-5-phosphonatomevalonate(3-) + ADP + H+ in the cytosol. Mevalonate Kinase (ATP) Cytosol, encoded by 525367.9.peg.1949.
- (R)-5-phosphonatomevalonate(3-) + ATP -> (R)-5-Diphosphomevalonate + ADP in the cytosol. Phosphomevalonate Kinase, Cytosol, encoded by 525367.9.peg.1951.
- (R)-5-Diphosphomevalonate + ATP -> ADP + CO2 + Isopentenyl diphosphate + phosphate in the cytosol. Diphosphomevalonate Decarboxylase, Cytosol, encoded by 525367.9.peg.1950.
- Isopentenyl diphosphate <-> Dimethylallyl diphosphate in the cytosol. Isopentenyl-Diphosphate D-Isomerase (EC 5.3.3.2), encoded by 525367.9.peg.521.

Genes: 525367.9.peg.1950, 525367.9.peg.2425, 525367.9.peg.521, 525367.9.peg.1949, 525367.9.peg.1951